Nitrogen cycle - Mycobacterium lentiflavum
KEGG pathway mlw01310
Organism: Mycobacterium lentiflavum (Prokaryotes > Bacteria > Actinomycetota > Mycobacterium)
Genes are placed on KEGG's reference pathway by orthology. The organism may not use every step.
Class: Pathway map

[Reactions]
- Nitrite => Ammonia. Ammonia + 3 NAD+ + 2 H2O <=> Nitrite + 3 NADH + 3 H+ (R00787, EC 1.7.1.15). Catalysed by nitrite reductase (NADH) large subunit: nirB (MJO58_02415); nitrite reductase (NADH) small subunit: nirD (MJO58_02420).
